One subsystem of bin22.mdl (vicru93/Community-scale-metabolic-modelling-in-AD), a genome-scale metabolic model of an organism or community that the file does not name: 11 reactions and 5 genes.
The model file names no subsystems; reactions are grouped by the subsystem or pathway that their identifiers have in BiGG, VMH, KEGG or MetaCyc, so a group may be only a fragment of its pathway.

- NAD + 2-methyl-3-hydroxy-butyryl-CoA ⇌ NADH + H+ + 2-Methylacetoacetyl-CoA in the cytosol. (2S,3S)-3-hydroxy-2-methylbutanoyl-CoA:NAD+ oxidoreductase (EC 1.1.1.178, 1.1.1.35), encoded by bin22.fa_assembly.RAST.CDS.1973.
- H2O + Methacrylyl-CoA ⇌ (S)-3-Hydroxyisobutyryl-CoA in the cytosol. (S)-3-Hydroxyisobutyryl-CoA hydro-lyase (EC 4.2.1.17), encoded by bin22.fa_assembly.RAST.CDS.1973.
- 2-methyl-3-hydroxy-butyryl-CoA ⇌ H2O + Tiglyl-CoA in the cytosol. (2S,3S)-3-Hydroxy-2-methylbutanoyl-CoA hydro-liase (EC 4.2.1.17), encoded by bin22.fa_assembly.RAST.CDS.1973.
- NADH + NH3 + H+ + 3-Methyl-2-oxobutanoate → H2O + NAD + L-Valine in the cytosol. L-Valine:NAD+ oxidoreductase(deaminating) (EC 1.4.1.23, 1.4.1.9, 1.4.1.-), no gene assigned.
- NADH + NH3 + H+ + 4MOP → H2O + NAD + L-Leucine in the cytosol. L-leucine:NAD+ oxidoreductase(deaminating) (EC 1.4.1.9), no gene assigned.
- Lipoamide + 2-Methyl-1-hydroxypropyl-TPP ⇌ TPP + S-(2-Methylpropionyl)-dihydrolipoamide in the cytosol. rxn07431 (EC 1.2.4.4), encoded by bin22.fa_assembly.RAST.CDS.245 and bin22.fa_assembly.RAST.CDS.1201 and bin22.fa_assembly.RAST.CDS.1201_mRNA and bin22.fa_assembly.RAST.CDS.245_mRNA.
- TPP + H+ + 3MOP → CO2 + 2-Methyl-1-hydroxybutyl-TPP in the cytosol. rxn07434 (EC 1.2.4.4), encoded by bin22.fa_assembly.RAST.CDS.245 and bin22.fa_assembly.RAST.CDS.1201 and bin22.fa_assembly.RAST.CDS.1201_mRNA and bin22.fa_assembly.RAST.CDS.245_mRNA.
- Lipoamide + 2-Methyl-1-hydroxybutyl-TPP ⇌ TPP + S-(2-Methylbutanoyl)-dihydrolipoamide-E in the cytosol. rxn07435 (EC 1.2.4.4), encoded by bin22.fa_assembly.RAST.CDS.245 and bin22.fa_assembly.RAST.CDS.1201 and bin22.fa_assembly.RAST.CDS.1201_mRNA and bin22.fa_assembly.RAST.CDS.245_mRNA.
- Lipoamide + 3-Methyl-1-hydroxybutyl-TPP ⇌ TPP + S-(3-Methylbutanoyl)-dihydrolipoamide-E in the cytosol. rxn07433 (EC 1.2.4.4), encoded by bin22.fa_assembly.RAST.CDS.245 and bin22.fa_assembly.RAST.CDS.1201 and bin22.fa_assembly.RAST.CDS.1201_mRNA and bin22.fa_assembly.RAST.CDS.245_mRNA.
- TPP + H+ + 3-Methyl-2-oxobutanoate → CO2 + 2-Methyl-1-hydroxypropyl-TPP in the cytosol. rxn07430 (EC 1.2.4.4), encoded by bin22.fa_assembly.RAST.CDS.245 and bin22.fa_assembly.RAST.CDS.1201 and bin22.fa_assembly.RAST.CDS.1201_mRNA and bin22.fa_assembly.RAST.CDS.245_mRNA.
- TPP + H+ + 4MOP → CO2 + 3-Methyl-1-hydroxybutyl-TPP in the cytosol. rxn07432 (EC 1.2.4.4), encoded by bin22.fa_assembly.RAST.CDS.245 and bin22.fa_assembly.RAST.CDS.1201 and bin22.fa_assembly.RAST.CDS.1201_mRNA and bin22.fa_assembly.RAST.CDS.245_mRNA.

Genes: bin22.fa_assembly.RAST.CDS.245, bin22.fa_assembly.RAST.CDS.1201, bin22.fa_assembly.RAST.CDS.1201_mRNA, bin22.fa_assembly.RAST.CDS.245_mRNA, bin22.fa_assembly.RAST.CDS.1973

Subsystem: Valine, leucine and isoleucine degradation